One subsystem of NP_bin_67_pep (JianfengLiu1/Biohydrogen_GEMs_iMeta), a genome-scale metabolic model of an organism or community that the file does not name: 4 reactions and 3 genes.
The model file names no subsystems; reactions are grouped by the subsystem or pathway that their identifiers have in BiGG, VMH, KEGG or MetaCyc, so a group may be only a fragment of its pathway.

1. Alanine racemase, EC 5.1.1.1
   L-Alanine ⇌ D-Alanine  (cytosol)
   Genes: NP_bin_67_GM001655

2. L-asparaginase, EC 3.5.1.1, 3.5.1.38, 3.5.5.4
   L-Asparagine + H2O → L-Aspartate + Ammonium  (cytosol)
   Genes: NP_bin_67_GM001191

3. Asparagine synthase (glutamine-hydrolysing), EC 6.3.5.4
   L-Aspartate + ATP + L-Glutamine + H2O → AMP + L-Asparagine + L-Glutamate + H+ + Diphosphate  (cytosol)
   Genes: NP_bin_67_GM001191

4. L-aspartate oxidase, EC 1.4.3.16, 1.4.3.2
   L-Aspartate + H2O + O2 → Hydrogen peroxide + Ammonium + Oxaloacetate  (cytosol)
   Genes: NP_bin_67_GM000140

Subsystem: Alanine and Aspartate Metabolism